Histidine metabolism in an organism or community that the file does not name
Subsystem of blankName (saezlab/metabo-usecases), a genome-scale metabolic model of an organism or community that the file does not name. It holds 20 reactions and 57 genes.

1. MAR04426, EC 2.3.1.88
   acetylcarnosine + CoA + H+ <=> acetyl-CoA + carnosine  (cytosol)
   Genes: Naa10 or Naa11 or Naa15 or Naa20 or Naa30 or Naa60
   Evidence: PMID 9916263, 11390029, 1127438

2. MAR05338, EC 2.3.1.199
   acetyl-CoA + S-[2-carboxy-1-(1H-imidazol-4-yl)ethyl]-L-cysteine => CoA + H+ + N-acetyl-S-[2-carboxy-1-(1H-imidazol-4-yl)ethyl]-L-cysteine  (cytosol)
   Genes: Elovl1 or Elovl2 or Elovl3 or Elovl4 or Elovl5 or Elovl6 or Elovl7
   Evidence: PMID 8898873, 11669511

3. MAR05339, EC 3.5.1.-
   H2O + N-acetyl-S-[2-carboxy-1-(1H-imidazol-4-yl)ethyl]-L-cysteine <=> acetate + S-[2-carboxy-1-(1H-imidazol-4-yl)ethyl]-L-cysteine  (cytosol)
   Genes: Acer3 or Acy3 or Macrod1 or Macrod2 or Naaa or Ntan1 or Ntaq1 or Oard1 or Sirt1 or Sirt2 or Sirt3 or Sirt5 or Sirt6 or Sirt7
   Evidence: PMID 11669511, 8898873

4. MAR05336, EC 3.5.1.-
   2 H2O + S-[2-carboxy-1-(1H-imidazol-4-yl)ethyl]glutathione <=> glutamate + glycine + S-[2-carboxy-1-(1H-imidazol-4-yl)ethyl]-L-cysteine  (cytosol)
   Genes: Acer3 or Acy3 or Macrod1 or Macrod2 or Naaa or Ntan1 or Ntaq1 or Oard1 or Sirt1 or Sirt2 or Sirt3 or Sirt5 or Sirt6 or Sirt7

5. 5-Formiminotetrahydrofolate:L-glutamate N-formiminotransferase (MAR04658), EC 2.1.2.5
   5-formiminotetrahydrofolate + glutamate <=> H+ + N-formimino-L-glutamate + THF  (cytosol)
   Genes: Ftcd
   Evidence: PMID 10773664, 13672973, 14697341, 15272307, 7050870, 9677387

6. MAR05340, EC 3.5.1.-
   H2O + S-[2-carboxy-1-(1H-imidazol-4-yl)ethyl]-L-cysteine => NH4+ + S-[2-carboxy-1-(1H-imidazol-4-yl)ethyl]-3-thiolactate  (cytosol)
   Genes: Acer3 or Acy3 or Macrod1 or Macrod2 or Naaa or Ntan1 or Ntaq1 or Oard1 or Sirt1 or Sirt2 or Sirt3 or Sirt5 or Sirt6 or Sirt7
   Evidence: PMID 11669511

7. Imidazole acetaldehyde:NAD+ oxidoreductase (MAR08786), EC 1.2.1.4, 1.2.1.5
   H2O + imidazole-4-acetaldehyde + NAD+ => 2 H+ + imidazole-4-acetate + NADH  (mitochondria)
   Genes: Aldh1b1 or Aldh2 or Aldh7a1

8. Formation of homocarnosine (MAR04606), EC 6.3.2.11
   4-aminobutyrate + ATP + histidine => AMP + H+ + homocarnosine + PPi  (cytosol)
   Genes: Carns1
   Evidence: PMID 448355, 487087

9. Hydrolysis of homocarnosine (MAR04607), EC 3.4.13.18, 3.4.13.20
   H2O + homocarnosine => 4-aminobutyrate + histidine  (cytosol)
   Genes: Cndp1 or Cndp2
   Evidence: PMID 2334521, 4026801

10. L-histidine carboxy-lyase (histamine-forming) (MAR04428), EC 4.1.1.22, 4.1.1.28
   H+ + histidine => CO2 + histamine  (cytosol)
   Genes: Ddc or Hdc
   Evidence: PMID 11513473, 6778871

11. S-Adenosyl-L-methionine:histamine N-tele-methyltransferase (MAR04429), EC 2.1.1.8
   histamine + SAM => H+ + N-methylhistamine + SAH  (cytosol)
   Genes: Hnmt

12. N-methylhistamine:oxygen oxidoreductase (deaminating) (MAR04430), EC 1.4.3.4
   H2O + N-methylhistamine + O2 => H+ + H2O2 + methylimidazole-acetaldehyde + NH3  (cytosol)
   Genes: Aoc1 or Aoc2 or Aoc3 or Maoa or Maob

13. 3-Methylimidazole acetaldehyde:NAD+ oxidoreductase (MAR04431), EC 1.2.1.5
   H2O + methylimidazole-acetaldehyde + NAD+ => 2 H+ + methylimidazoleacetic acid + NADH  (cytosol)
   Genes: Aldh1a3 or Aldh3a1 or Aldh3b1 or Aldh3b2 or Aldh3b3

14. 1H-Imidazole-4-ethanamine:oxygen oxidoreductase (deaminating) (copper-containing) (MAR08783), EC 1.4.3.6, 1.4.3.21, 1.4.3.22
   H2O + histamine + O2 => H+ + H2O2 + imidazole-4-acetaldehyde + NH3  (cytosol)
   Genes: Aoc1 or Aoc2 or Aoc3

15. Imidazole acetaldehyde:NAD+ oxidoreductase (MAR08784), EC 1.2.1.3
   H2O + imidazole-4-acetaldehyde + NAD+ => 2 H+ + imidazole-4-acetate + NADH  (cytosol)
   Genes: Aldh1b1 or Aldh2 or Aldh3a2 or Aldh7a1 or Aldh9a1

16. L-histidine ammonia-lyase (urocanate-forming) (MAR04437), EC 4.3.1.3
   histidine => H+ + NH3 + urocanate  (cytosol)
   Genes: Hal
   Evidence: PMID 9432011

17. 4,5-Dihydro-4-oxo-5-imidazolepropanoate hydro-lyase (MAR04712), EC 4.2.1.49
   H2O + urocanate => 4-imidazolone-5-propanoate  (cytosol)
   Genes: Uroc1
   Evidence: PMID 14702039

18. 4-imidazolone-5-propanoate amidohydrolase (MAR04660), EC 3.5.2.7
   4-imidazolone-5-propanoate + H2O => H+ + N-formimino-L-glutamate  (cytosol)
   Genes: Amdhd1
   Evidence: PMID 13739526, 13914653

19. MAR05337, EC 2.5.1.-
   GSH + urocanate <=> S-[2-carboxy-1-(1H-imidazol-4-yl)ethyl]glutathione  (cytosol)
   Genes: Arid4b or Cox10 or Dhdds or Trmt12 or Ubiad1
   Evidence: PMID 11669511

20. Formation of Methyl-Histidine (MAR09939), EC 2.1.1.-
   histidine + SAM <=> H+ + SAH + 3-Methylhistidine  (cytosol)
   Evidence: PMID 21962087